# Cardiolipin Biosynthesis CL(12:0/13:0/i-24:0/i-24:0) (SMP0189918)

Organism: Homo sapiens
Category: Metabolite Pathway / Metabolic

## Description
Cardiolipin (CL) is an important component of the inner mitochondrial membrane where it constitutes about 20% of the total lipid composition. It is essential for the optimal function of numerous enzymes that are involved in mitochondrial energy metabolism (Wikipedia). Cardiolipin biosynthesis occurs mainly in the mitochondria, but there also exists an alternative synthesis route for CDP-diacylglycerol that takes place in the endoplasmic reticulum. This second route may supplement this pathway. All membrane-localized enzymes are coloured dark green in the image. First, dihydroxyacetone phosphate (or glycerone phosphate) from glycolysis is used by the cytosolic enzyme glycerol-3-phosphate dehydrogenase [NAD(+)] to synthesize sn-glycerol 3-phosphate. Second, the mitochondrial outer membrane enzyme glycerol-3-phosphate acyltransferase esterifies an acyl-group to the sn-1 position of sn-glycerol 3-phosphate to form 1-acyl-sn-glycerol 3-phosphate (lysophosphatidic acid or LPA). Third, the enzyme 1-acyl-sn-glycerol-3-phosphate acyltransferase converts LPA into phosphatidic acid (PA or 1,2-diacyl-sn-glycerol 3-phosphate) by esterifying an acyl-group to the sn-2 position of the glycerol backbone. PA is then transferred to the inner mitochondrial membrane to continue cardiolipin synthesis. Fourth, magnesium-dependent phosphatidate cytidylyltransferase catalyzes the conversion of PA into CDP-diacylglycerol. Fifth, CDP-diacylglycerol--glycerol-3-phosphate 3-phosphatidyltransferase synthesizes phosphatidylglycerophosphate (PGP). Sixth, phosphatidylglycerophosphatase and protein-tyrosine phosphatase dephosphorylates PGP to form phosphatidylglycerol (PG). Last, cardiolipin synthase catalyzes the synthesis of cardiolipin by transferring a phosphatidyl group from a second CDP-diacylglycerol to PG. It requires a divalent metal cation cofactor.

## Proteins
Glycerol-3-phosphate dehydrogenase [NAD(+)], cytoplasmic (GPD1, P21695); 1-Acyl-sn-glycerol-3-phosphate acyltransferase epsilon (AGPAT5, Q9NUQ2); Phosphatidate cytidylyltransferase 2 (CDS2, O95674); CDP-diacylglycerol--glycerol-3-phosphate 3-phosphatidyltransferase, mitochondrial (PGS1, Q32NB8); Phosphatidylglycerophosphatase and protein-tyrosine phosphatase 1 (PTPMT1, Q8WUK0); Cardiolipin synthase (CRLS1, Q9UJA2); Glycerol-3-phosphate acyltransferase

## Genes in the diagram
GPAM

## Metabolites
CDP-DG(i-24:0/i-24:0); Coenzyme A; Cytidine monophosphate; Cytidine triphosphate; Dihydroxyacetone phosphate; Glycerol 3-phosphate; Hydrogen Ion; Lauroyl-CoA; LysoPA(12:0/0:0); NAD; NADH; PG(16:0/16:0); Phosphate; Pyrophosphate; Tridecanoyl-CoA; Water

## Reactions among these elements
1. Dihydroxyacetone phosphate + NADH => Glycerol 3-phosphate + NAD; enzyme: Glycerol-3-phosphate dehydrogenase [NAD(+)], cytoplasmic (GPD1)
2. Lauroyl-CoA + Glycerol 3-phosphate => Coenzyme A + LysoPA(12:0/0:0); enzyme: Glycerol-3-phosphate acyltransferase (GPAM), glycerol-3-phosphate acyltransferase

## References
PMID 16678169, PMID 21173190, PMID 22409430, PMID 16460752, PMID 24549054, PMID 7772607, PMID 14702039, PMID 17974005